Reactions with no subsystem in Blastococcus saxobsidens DD2 (part 1 of 2)
Subsystem of KBase model GCF_000284015.1, a genome-scale metabolic model of Blastococcus saxobsidens DD2. It holds 216 reactions and 236 genes.

1. FACOAL160(ISO) (rxn05250_c0), EC 6.2.1.3
   ATP + CoA + fa6 → PPi + AMP + fa6coa  (cytosol)
   Genes: BLASA_RS20425 and BLASA_RS01185 and BLASA_RS02915 and BLASA_RS00880 and BLASA_RS04790 and BLASA_RS11405 and BLASA_RS00975 and BLASA_RS09545 and BLASA_RS01880 and BLASA_RS10145 and BLASA_RS21110 and BLASA_RS16235 and BLASA_RS11435 and BLASA_RS07910 and BLASA_RS19930 and BLASA_RS21125 and BLASA_RS11530 and BLASA_RS00955 and BLASA_RS12820 and BLASA_RS04765 and BLASA_RS19985 and BLASA_RS05635 and BLASA_RS14545 and BLASA_RS18140

2. isohexadecanoyl-1-acylglycerol-3-phosphate O-acyltransferase (rxn10219_c0), EC 2.3.1.51
   fa6coa + 1-isohexadecanoyl-sn-glycerol 3-phosphate → CoA + H+ + 1,2-diisohexadecanoyl-sn-glycerol 3-phosphate  (cytosol)
   Genes: BLASA_RS02435 and BLASA_RS11955 and BLASA_RS09585 and BLASA_RS11995 and BLASA_RS17440

3. isohexadecanoyl-phosphatidate cytidylyltransferase (rxn10225_c0), EC 2.7.7.41
   CTP + 1,2-diisohexadecanoyl-sn-glycerol 3-phosphate ⇌ PPi + H+ + CDP-1,2-diisohexadecanoylglycerol  (cytosol)
   Genes: BLASA_RS17145

4. isohexadecanoyl-CDPdiacylglycerol-serine O-phosphatidyltransferase (rxn10231_c0), EC 2.7.8.8
   L-Serine + CDP-1,2-diisohexadecanoylglycerol → CMP + 2 H+ + Diisohexadecanoylphosphatidylserine  (cytosol)
   Genes: BLASA_RS18255

5. isohexadecanoyl-phosphatidylserine decarboxylase (rxn10237_c0), EC 4.1.1.65
   2 H+ + Diisohexadecanoylphosphatidylserine ⇌ CO2 + Diisohexadecanoylphosphatidylethanolamine  (cytosol)
   Genes: BLASA_RS18250

6. isohexadecanoyl-CDPdiacylglycerol:sn-glycerol-3-phosphate 3-phosphatidyltransferase (rxn10264_c0), EC 2.7.8.5
   Glycerol-3-phosphate + CDP-1,2-diisohexadecanoylglycerol ⇌ CMP + Diisohexadecanoylphosphatidylglycerophosphate  (cytosol)
   Genes: BLASA_RS11820 and BLASA_RS16890 and BLASA_RS10475

7. 14-methyl-pentadecanoyl-ACP:[acyl-carrier-protein] transferase (rxn05456_c0), EC 2.3.1.0
   CoA + 2 H+ + 14-methyl-pentadecanoyl-ACP ⇌ fa6coa + ACP  (cytosol)
   Genes: BLASA_RS08860

8. [Acyl-carrier-protein] acetyltransferase (rxn05457_c0)
   CoA + Myristoyl-ACP ⇌ Myristoyl-CoA + ACP  (cytosol)
   Genes: BLASA_RS08860

9. myristoyl-1-acylglycerol-3-phosphate O-acyltransferase (rxn10212_c0), EC 2.3.1.51
   H+ + Myristoyl-CoA + 1-tetradecanoyl-sn-glycerol 3-phosphate → CoA + 1,2-ditetradecanoyl-sn-glycerol 3-phosphate  (cytosol)
   Genes: BLASA_RS02435 and BLASA_RS11955 and BLASA_RS09585 and BLASA_RS11995 and BLASA_RS17440

10. stearyl-ACP:[acyl-carrier-protein] transferase (rxn05459_c0), EC 2.3.1.3
   CoA + H+ + Octodecanoyl-ACP ⇌ strcoa + ACP  (cytosol)
   Genes: BLASA_RS08860

11. stearoyl-1-acylglycerol-3-phosphate O-acyltransferase (rxn10213_c0), EC 2.3.1.51
   H+ + strcoa + 1-octadecanoyl-sn-glycerol 3-phosphate → CoA + 1,2-dioctadecanoyl-sn-glycerol 3-phosphate  (cytosol)
   Genes: BLASA_RS02435 and BLASA_RS11955 and BLASA_RS09585 and BLASA_RS11995 and BLASA_RS17440

12. 13-methyl-tetra-decanoyl-ACP:[acyl-carrier-protein] transferase (rxn05453_c0), EC 2.3.1.0
   CoA + 2 H+ + 13-methyl-tetra-decanoyl-ACP ⇌ fa3coa + ACP  (cytosol)
   Genes: BLASA_RS08860

13. isopentadecanoyl-1-acylglycerol-3-phosphate O-acyltransferase (rxn10217_c0), EC 2.3.1.51
   fa3coa + 1-isopentadecanoyl-sn-glycerol 3-phosphate → CoA + H+ + 1,2-diisopentadecanoyl-sn-glycerol 3-phosphate  (cytosol)
   Genes: BLASA_RS02435 and BLASA_RS11955 and BLASA_RS09585 and BLASA_RS11995 and BLASA_RS17440

14. isopentadecanoyl-phosphatidate cytidylyltransferase (rxn10223_c0), EC 2.7.7.41
   CTP + 1,2-diisopentadecanoyl-sn-glycerol 3-phosphate ⇌ PPi + H+ + CDP-1,2-diisopentadecanoylglycerol  (cytosol)
   Genes: BLASA_RS17145

15. isopentadecanoyl-CDPdiacylglycerol:sn-glycerol-3-phosphate 3-phosphatidyltransferase (rxn10262_c0), EC 2.7.8.5
   Glycerol-3-phosphate + CDP-1,2-diisopentadecanoylglycerol ⇌ CMP + Diisopentadecanoylphosphatidylglycerophosphate  (cytosol)
   Genes: BLASA_RS11820 and BLASA_RS16890 and BLASA_RS10475

16. isopentadecanoyl-CDPdiacylglycerol-serine O-phosphatidyltransferase (rxn10229_c0), EC 2.7.8.8
   L-Serine + CDP-1,2-diisopentadecanoylglycerol → CMP + 2 H+ + Diisopentadecanoylphosphatidylserine  (cytosol)
   Genes: BLASA_RS18255

17. isopentadecanoyl-phosphatidylserine decarboxylase (rxn10235_c0), EC 4.1.1.65
   2 H+ + Diisopentadecanoylphosphatidylserine ⇌ CO2 + Diisopentadecanoylphosphatidylethanolamine  (cytosol)
   Genes: BLASA_RS18250

18. 2-methylbutanoyl-CoA:[acyl-carrier-protein] transferase (rxn05358_c0), EC 2.3.1.0
   2-Methylbutyryl-CoA + ACP ⇌ CoA + H+ + 2-methylbutyryl-ACP  (cytosol)
   Genes: BLASA_RS08860

19. 4-methyl-3-oxo-hexanoyl-ACP:malonyl-[acyl-carrier-protein] C-acyltransferase (decarboxylating) (rxn05359_c0), EC 2.3.1.0
   Malonyl-acyl-carrierprotein- + 2-methylbutyryl-ACP → CO2 + ACP + 4-methyl-3-oxo-hexanoyl-ACP  (cytosol)
   Genes: BLASA_RS08855 and BLASA_RS08845

20. 2-methylpropionyl-CoA:[acyl-carrier-protein] transferase (rxn05408_c0), EC 2.3.1.0
   Isobutyryl-CoA + ACP ⇌ CoA + H+ + isobutyryl-ACP  (cytosol)
   Genes: BLASA_RS08860

21. 2-methylpropionyl-ACP:malonyl-[acyl-carrier-protein] C-acyltransferase (decarboxylating) (rxn05409_c0), EC 2.3.1.0
   Malonyl-acyl-carrierprotein- + isobutyryl-ACP → CO2 + ACP + 4-methyl-3-oxo-pentanoyl-ACP  (cytosol)
   Genes: BLASA_RS08855 and BLASA_RS08845

22. 14-methyl-hexa-decanoyl-ACP:[acyl-carrier-protein] transferase (rxn05452_c0), EC 2.3.1.0
   CoA + 2 H+ + 14-methyl-hexa-decanoyl-ACP ⇌ fa12coa + ACP  (cytosol)
   Genes: BLASA_RS08860

23. anteisoheptadecanoyl-1-acylglycerol-3-phosphate O-acyltransferase (rxn10215_c0), EC 2.3.1.51
   fa12coa + 1-anteisoheptadecanoyl-sn-glycerol 3-phosphate → CoA + H+ + 1,2-dianteisoheptadecanoyl-sn-glycerol 3-phosphate  (cytosol)
   Genes: BLASA_RS02435 and BLASA_RS11955 and BLASA_RS09585 and BLASA_RS11995 and BLASA_RS17440

24. anteisoheptadecanoyl-phosphatidate cytidylyltransferase (rxn10221_c0), EC 2.7.7.41
   CTP + 1,2-dianteisoheptadecanoyl-sn-glycerol 3-phosphate ⇌ PPi + H+ + CDP-1,2-dianteisoheptadecanoylglycerol  (cytosol)
   Genes: BLASA_RS17145

25. anteisoheptadecanoyl-CDPdiacylglycerol-serine O-phosphatidyltransferase (rxn10227_c0), EC 2.7.8.8
   L-Serine + CDP-1,2-dianteisoheptadecanoylglycerol → CMP + 2 H+ + Dianteisoheptadecanoylphosphatidylserine  (cytosol)
   Genes: BLASA_RS18255

26. anteisoheptadecanoyl-phosphatidylserine decarboxylase (rxn10233_c0), EC 4.1.1.65
   2 H+ + Dianteisoheptadecanoylphosphatidylserine ⇌ CO2 + Dianteisoheptadecanoylphosphatidylethanolamine  (cytosol)
   Genes: BLASA_RS18250

27. GramNegativeBiomass auto biomass (bio1_biomass)
   35.5403 H2O + 40.1102 ATP + 0.00309647 NAD + 0.00309647 NADP + 0.00309647 CoA + 0.00309647 FAD + 0.00309647 Pyridoxal phosphate + 0.00309647 S-Adenosyl-L-methionine + 0.219088 L-Glutamate + 0.00309647 Heme + 0.00309647 Mn2+ + 0.50987 Glycine + 0.00309647 Zn2+ + 0.427934 L-Alanine + 0.135407 GTP + 0.285438 L-Lysine + 0.200831 L-Aspartate + 0.00309647 GSH + 0.00309647 Sulfate + 0.246697 L-Arginine + 0.0841036 CTP + 0.219088 L-Glutamine + 0.179456 L-Serine + 0.00309647 TPP + 0.00309647 Cu2+ + 0.127801 L-Methionine + 0.0908319 UTP + 0.00309647 Ca2+ + 0.0472019 L-Tryptophan + 0.154519 L-Phenylalanine + 0.120677 L-Tyrosine + 0.0761465 L-Cysteine + 0.00309647 Tetrahydrofolate + 0.00309647 Cl- + 0.375389 L-Leucine + 0.00868115 dATP + 0.00309647 Putrescine + 0.0792636 L-Histidine + 0.184355 L-Proline + 0.200831 L-Asparagine + 0.00309647 Co2+ + 0.352233 L-Valine + 0.211073 L-Threonine + 0.00309647 Calomide + 0.00309647 10-Formyltetrahydrofolate + 0.00309647 K+ + 0.00309647 Riboflavin + 0.0233526 dGTP + 0.00309647 Mg + 0.00309647 Spermidine + 0.241799 L-Isoleucine + 0.00309647 5-Methyltetrahydrofolate + 0.0233526 dCTP + 0.00868115 TTP + 0.00309647 Siroheme + 0.0250106 Bactoprenyl diphosphate + 0.00309647 Fe2+ + 0.00309647 fe3 + 0.00309647 ACP + 0.00309647 2-Demethylmenaquinone 8 + 0.0250106 core oligosaccharide lipid A + 0.00309647 Menaquinone 8 + 0.010648 phosphatidylethanolamine dioctadecanoyl + 0.010648 Phosphatidylglycerol dioctadecanoyl + 0.00309647 Ubiquinone-8 + 0.0250106 Peptidoglycan polymer (n subunits) + 0.010648 Diisoheptadecanoylphosphatidylethanolamine + 0.010648 Dianteisoheptadecanoylphosphatidylethanolamine + 0.010648 Diisoheptadecanoylphosphatidylglycerol + 0.010648 Dianteisoheptadecanoylphosphatidylglycerol + 0.010648 Stearoylcardiolipin (B. subtilis) + 0.010648 Isoheptadecanoylcardiolipin (B. subtilis) + 0.010648 Anteisoheptadecanoylcardiolipin (B. subtilis) + Protein biosynthesis + DNA replication + RNA transcription → 40 ADP + 39.9969 Phosphate + 0.484586 PPi + 40 H+ + 0.00309647 Dimethylbenzimidazole + 0.00309647 Cobinamide + Biomass + 0.00309647 apo-ACP + 0.0250106 Peptidoglycan polymer (n-1 subunits)  (cytosol)

28. Peptidoglycan subunit synthesis (rxn10199_c0)
   Undecaprenyl-diphospho-N-acetylmuramoyl--N-acetylglucosamine-L-ala-D-glu-meso-2-6-diaminopimeloyl-D-ala-D-ala + Peptidoglycan polymer (n-1 subunits) ⇌ Bactoprenyl diphosphate + Peptidoglycan polymer (n subunits)  (cytosol)
   Genes: BLASA_RS21575 and BLASA_RS22960 and BLASA_RS01930 and BLASA_RS02305

29. anteisoheptadecanoyl-CDPdiacylglycerol:sn-glycerol-3-phosphate 3-phosphatidyltransferase (rxn10260_c0), EC 2.7.8.5
   Glycerol-3-phosphate + CDP-1,2-dianteisoheptadecanoylglycerol ⇌ CMP + Dianteisoheptadecanoylphosphatidylglycerophosphate  (cytosol)
   Genes: BLASA_RS11820 and BLASA_RS16890 and BLASA_RS10475

30. anteisoheptadecanoyl-Phosphatidylglycerophosphate phosphohydrolase (rxn10266_c0), EC 3.1.3.27
   H2O + Dianteisoheptadecanoylphosphatidylglycerophosphate → Phosphate + H+ + Dianteisoheptadecanoylphosphatidylglycerol  (cytosol)

31. anteisoheptadecanoyl-cardiolipin synthase (rxn10338_c0)
   2 Dianteisoheptadecanoylphosphatidylglycerol ⇌ Glycerol + Anteisoheptadecanoylcardiolipin (B. subtilis)  (cytosol)
   Genes: BLASA_RS07795

32. stearoyl-cardiolipin synthase (rxn10336_c0)
   2 Phosphatidylglycerol dioctadecanoyl ⇌ Glycerol + Stearoylcardiolipin (B. subtilis)  (cytosol)
   Genes: BLASA_RS07795

33. isoheptadecanoyl-cardiolipin synthase (rxn10337_c0)
   2 Diisoheptadecanoylphosphatidylglycerol ⇌ Glycerol + Isoheptadecanoylcardiolipin (B. subtilis)  (cytosol)
   Genes: BLASA_RS07795

34. myristoyl-cardiolipin synthase (rxn10335_c0)
   2 Phosphatidylglycerol ditetradecanoyl ⇌ Glycerol + Myristoylcardiolipin (B. subtilis)  (cytosol)
   Genes: BLASA_RS07795

35. isohexadecanoyl-cardiolipin synthase (rxn10342_c0)
   2 Diisohexadecanoylphosphatidylglycerol ⇌ Glycerol + Isohexadecanoylcardiolipin (B. subtilis)  (cytosol)
   Genes: BLASA_RS07795

36. isopentadecanoyl-cardiolipin synthase (rxn10340_c0)
   2 Diisopentadecanoylphosphatidylglycerol ⇌ Glycerol + Isopentadecanoylcardiolipin (B. subtilis)  (cytosol)
   Genes: BLASA_RS07795

37. palmitoyl-cardiolipin synthase (rxn10334_c0)
   2 Phosphatidylglycerol dihexadecanoyl ⇌ Glycerol + Palmitoylcardiolipin (B. subtilis)  (cytosol)
   Genes: BLASA_RS07795

38. isotetradecanoyl-cardiolipin synthase (rxn10339_c0)
   2 Diisotetradecanoylphosphatidylglycerol ⇌ Glycerol + Isotetradecanoylcardiolipin (B. subtilis)  (cytosol)
   Genes: BLASA_RS07795

39. anteisopentadecanoyl-cardiolipin synthase (rxn10341_c0)
   2 Dianteisopentadecanoylphosphatidylglycerol ⇌ Glycerol + Anteisopentadecanoylcardiolipin (B. subtilis)  (cytosol)
   Genes: BLASA_RS07795

40. anteisoheptadecanoyl-glycerol-3-phosphate O-acyltransferase (rxn10206_c0), EC 2.3.1.15
   Glycerol-3-phosphate + fa12coa → CoA + 1-anteisoheptadecanoyl-sn-glycerol 3-phosphate  (cytosol)

41. 12-methyl-tetra-decanoyl-ACP:[acyl-carrier-protein] transferase (rxn05451_c0), EC 2.3.1.0
   CoA + 2 H+ + 12-methyl-tetra-decanoyl-ACP ⇌ fa4coa + ACP  (cytosol)
   Genes: BLASA_RS08860

42. anteisopentadecanoyl-1-acylglycerol-3-phosphate O-acyltransferase (rxn10218_c0), EC 2.3.1.51
   fa4coa + 1-anteisopentadecanoyl-sn-glycerol 3-phosphate → CoA + H+ + 1,2-dianteisopentadecanoyl-sn-glycerol 3-phosphate  (cytosol)
   Genes: BLASA_RS02435 and BLASA_RS11955 and BLASA_RS09585 and BLASA_RS11995 and BLASA_RS17440

43. anteisopentadecanoyl-phosphatidate cytidylyltransferase (rxn10224_c0), EC 2.7.7.41
   CTP + 1,2-dianteisopentadecanoyl-sn-glycerol 3-phosphate ⇌ PPi + H+ + CDP-1,2-dianteisopentadecanoylglycerol  (cytosol)
   Genes: BLASA_RS17145

44. anteisopentadecanoyl-CDPdiacylglycerol-serine O-phosphatidyltransferase (rxn10230_c0), EC 2.7.8.8
   L-Serine + CDP-1,2-dianteisopentadecanoylglycerol → CMP + 2 H+ + Dianteisopentadecanoylphosphatidylserine  (cytosol)
   Genes: BLASA_RS18255

45. anteisopentadecanoyl-phosphatidylserine decarboxylase (rxn10236_c0), EC 4.1.1.65
   2 H+ + Dianteisopentadecanoylphosphatidylserine ⇌ CO2 + Dianteisopentadecanoylphosphatidylethanolamine  (cytosol)
   Genes: BLASA_RS18250

46. anteisopentadecanoyl-CDPdiacylglycerol:sn-glycerol-3-phosphate 3-phosphatidyltransferase (rxn10263_c0), EC 2.7.8.5
   Glycerol-3-phosphate + CDP-1,2-dianteisopentadecanoylglycerol ⇌ CMP + Dianteisopentadecanoylphosphatidylglycerophosphate  (cytosol)
   Genes: BLASA_RS11820 and BLASA_RS16890 and BLASA_RS10475

47. 12-methyl-tridecanoyl-ACP:[acyl-carrier-protein] transferase (rxn05455_c0), EC 2.3.1.0
   CoA + 2 H+ + 12-methyl-tridecanoyl-ACP ⇌ fa1coa + ACP  (cytosol)
   Genes: BLASA_RS08860

48. isotetradecanoyl-1-acylglycerol-3-phosphate O-acyltransferase (rxn10216_c0), EC 2.3.1.51
   fa1coa + 1-isotetradecanoyl-sn-glycerol 3-phosphate → CoA + H+ + 1,2-diisotetradecanoyl-sn-glycerol 3-phosphate  (cytosol)
   Genes: BLASA_RS02435 and BLASA_RS11955 and BLASA_RS09585 and BLASA_RS11995 and BLASA_RS17440

49. isotetradecanoyl-phosphatidate cytidylyltransferase (rxn10222_c0), EC 2.7.7.41
   CTP + 1,2-diisotetradecanoyl-sn-glycerol 3-phosphate ⇌ PPi + H+ + CDP-1,2-diisotetradecanoylglycerol  (cytosol)
   Genes: BLASA_RS17145

50. isotetradecanoyl-CDPdiacylglycerol-serine O-phosphatidyltransferase (rxn10228_c0), EC 2.7.8.8
   L-Serine + CDP-1,2-diisotetradecanoylglycerol → CMP + 2 H+ + Diisotetradecanoylphosphatidylserine  (cytosol)
   Genes: BLASA_RS18255

51. isotetradecanoyl-phosphatidylserine decarboxylase (rxn10234_c0), EC 4.1.1.65
   2 H+ + Diisotetradecanoylphosphatidylserine ⇌ CO2 + Diisotetradecanoylphosphatidylethanolamine  (cytosol)
   Genes: BLASA_RS18250

52. isotetradecanoyl-CDPdiacylglycerol:sn-glycerol-3-phosphate 3-phosphatidyltransferase (rxn10261_c0), EC 2.7.8.5
   Glycerol-3-phosphate + CDP-1,2-diisotetradecanoylglycerol ⇌ CMP + Diisotetradecanoylphosphatidylglycerophosphate  (cytosol)
   Genes: BLASA_RS11820 and BLASA_RS16890 and BLASA_RS10475

53. 15-methyl-hexa-decanoyl-ACP:[acyl-carrier-protein] transferase (rxn05454_c0), EC 2.3.1.0
   CoA + 2 H+ + 15-methyl-hexa-decanoyl-ACP ⇌ fa11coa + ACP  (cytosol)
   Genes: BLASA_RS08860

54. isoheptadecanoyl-1-acylglycerol-3-phosphate O-acyltransferase (rxn10214_c0), EC 2.3.1.51
   fa11coa + 1-isoheptadecanoyl-sn-glycerol 3-phosphate → CoA + H+ + 1,2-diisoheptadecanoyl-sn-glycerol 3-phosphate  (cytosol)
   Genes: BLASA_RS02435 and BLASA_RS09585 and BLASA_RS11955 and BLASA_RS11995 and BLASA_RS17440

55. isoheptadecanoyl-phosphatidate cytidylyltransferase (rxn10220_c0), EC 2.7.7.41
   CTP + 1,2-diisoheptadecanoyl-sn-glycerol 3-phosphate ⇌ PPi + H+ + CDP-1,2-diisoheptadecanoylglycerol  (cytosol)
   Genes: BLASA_RS17145

56. isoheptadecanoyl-CDPdiacylglycerol-serine O-phosphatidyltransferase (rxn10226_c0), EC 2.7.8.8
   L-Serine + CDP-1,2-diisoheptadecanoylglycerol → CMP + 2 H+ + Diisoheptadecanoylphosphatidylserine  (cytosol)
   Genes: BLASA_RS18255

57. isoheptadecanoyl-phosphatidylserine decarboxylase (rxn10232_c0), EC 4.1.1.65
   2 H+ + Diisoheptadecanoylphosphatidylserine ⇌ CO2 + Diisoheptadecanoylphosphatidylethanolamine  (cytosol)
   Genes: BLASA_RS18250

58. isoheptadecanoyl-CDPdiacylglycerol:sn-glycerol-3-phosphate 3-phosphatidyltransferase (rxn10259_c0), EC 2.7.8.5
   Glycerol-3-phosphate + CDP-1,2-diisoheptadecanoylglycerol ⇌ CMP + Diisoheptadecanoylphosphatidylglycerophosphate  (cytosol)
   Genes: BLASA_RS11820 and BLASA_RS16890 and BLASA_RS10475

59. isoheptadecanoyl-Phosphatidylglycerophosphate phosphohydrolase (rxn10265_c0), EC 3.1.3.27
   H2O + Diisoheptadecanoylphosphatidylglycerophosphate → Phosphate + H+ + Diisoheptadecanoylphosphatidylglycerol  (cytosol)

60. isoheptadecanoyl-glycerol-3-phosphate O-acyltransferase (rxn10205_c0), EC 2.3.1.15
   Glycerol-3-phosphate + fa11coa → CoA + 1-isoheptadecanoyl-sn-glycerol 3-phosphate  (cytosol)

61. 3-methylbutanoyl-CoA:[acyl-carrier-protein] transferase (rxn05383_c0), EC 2.3.1.0
   Isovaleryl-CoA + ACP ⇌ CoA + H+ + isovaleryl-ACP  (cytosol)
   Genes: BLASA_RS08860

62. 3-methylbutanoyl-ACP:malonyl-[acyl-carrier-protein] C-acyltransferase (decarboxylating) (rxn05384_c0), EC 2.3.1.0
   Malonyl-acyl-carrierprotein- + isovaleryl-ACP → CO2 + ACP + 5-methyl-3-oxo-hexanoyl-ACP  (cytosol)
   Genes: BLASA_RS08855 and BLASA_RS08845

63. 5-methyl-3-oxo-hexanoyl-ACP:NADP+ oxidoreductase (rxn05385_c0), EC 1.1.1.0
   NADPH + H+ + 5-methyl-3-oxo-hexanoyl-ACP ⇌ NADP + 5-methyl-3-hydroxy-hexanoyl-ACP  (cytosol)
   Genes: BLASA_RS16595 and BLASA_RS20105 and BLASA_RS13845 and BLASA_RS16305 and BLASA_RS18135 and BLASA_RS11415 and BLASA_RS16445 and BLASA_RS14565 and BLASA_RS20840 and BLASA_RS15660 and BLASA_RS11305 and BLASA_RS01245 and BLASA_RS01875 and BLASA_RS14155 and BLASA_RS15655 and BLASA_RS02650 and BLASA_RS13770

64. 5-methyl-3-hydroxy-hexanoyl-ACP hydro-lyase (rxn05386_c0), EC 4.2.1.0
   5-methyl-3-hydroxy-hexanoyl-ACP → H2O + 5-methyl-trans-hex-2-enoyl-ACP  (cytosol)

65. 5-methyl-trans-hex-2-enoyl-ACP:NAD+ oxidoreductase (A-specific) (rxn05439_c0), EC 1.3.1.0
   NADH + H+ + 5-methyl-trans-hex-2-enoyl-ACP → NAD + 5-methyl-hexanoyl-ACP  (cytosol)
   Genes: BLASA_RS14150

66. 5-methyl-hexanoyl-ACP:malonyl-[acyl-carrier-protein] C-acyltransferase (decarboxylating) (rxn05388_c0), EC 2.3.1.0
   Malonyl-acyl-carrierprotein- + 5-methyl-hexanoyl-ACP → CO2 + ACP + 7-methyl-3-oxo-octanoyl-ACP  (cytosol)
   Genes: BLASA_RS08855 and BLASA_RS08845

67. 7-methyl-3-oxo-octanoyl-ACP:NADP+ oxidoreductase (rxn05389_c0), EC 1.1.1.0
   NADPH + H+ + 7-methyl-3-oxo-octanoyl-ACP ⇌ NADP + 7-methyl-3-hydroxy-octanoyl-ACP  (cytosol)
   Genes: BLASA_RS16595 and BLASA_RS20105 and BLASA_RS11415 and BLASA_RS16305 and BLASA_RS18135 and BLASA_RS13845 and BLASA_RS16445 and BLASA_RS14565 and BLASA_RS15655 and BLASA_RS15660 and BLASA_RS11305 and BLASA_RS01245 and BLASA_RS01875 and BLASA_RS14155 and BLASA_RS20840 and BLASA_RS02650 and BLASA_RS13770

68. 7-methyl-3-hydroxy-octanoyl-ACP hydro-lyase (rxn05390_c0), EC 4.2.1.0
   7-methyl-3-hydroxy-octanoyl-ACP → H2O + 7-methyl-trans-oct-2-enoyl-ACP  (cytosol)

69. 7-methyl-trans-oct-2-enoyl-ACP:NAD+ oxidoreductase (A-specific) (rxn05440_c0), EC 1.3.1.0
   NADH + H+ + 7-methyl-trans-oct-2-enoyl-ACP → NAD + 7-methyl-octanoyl-ACP  (cytosol)
   Genes: BLASA_RS14150

70. 7-methyl-octanoyl-ACP:malonyl-[acyl-carrier-protein] C-acyltransferase (decarboxylating) (rxn05392_c0), EC 2.3.1.0
   Malonyl-acyl-carrierprotein- + 7-methyl-octanoyl-ACP → CO2 + ACP + 9-methyl-3-oxo-decanoyl-ACP  (cytosol)
   Genes: BLASA_RS08855 and BLASA_RS08845

71. 9-methyl-3-oxo-decanoyl-ACP:NADP+ oxidoreductase (rxn05393_c0), EC 1.1.1.0
   NADPH + H+ + 9-methyl-3-oxo-decanoyl-ACP ⇌ NADP + 9-methyl-3-hydroxy-decanoyl-ACP  (cytosol)
   Genes: BLASA_RS16595 and BLASA_RS20105 and BLASA_RS11415 and BLASA_RS18135 and BLASA_RS16305 and BLASA_RS13845 and BLASA_RS16445 and BLASA_RS14565 and BLASA_RS15655 and BLASA_RS15660 and BLASA_RS11305 and BLASA_RS01245 and BLASA_RS01875 and BLASA_RS14155 and BLASA_RS20840 and BLASA_RS02650 and BLASA_RS13770

72. 9-methyl-3-hydroxy-decanoyl-ACP hydro-lyase (rxn05394_c0), EC 4.2.1.0
   9-methyl-3-hydroxy-decanoyl-ACP → H2O + 9-methyl-trans-dec-2-enoyl-ACP  (cytosol)

73. 9-methyl-trans-dec-2-enoyl-ACP:NAD+ oxidoreductase (A-specific) (rxn05441_c0), EC 1.3.1.0
   NADH + H+ + 9-methyl-trans-dec-2-enoyl-ACP → NAD + 9-methyl-decanoyl-ACP  (cytosol)
   Genes: BLASA_RS14150

74. 9-methyl-decanoyl-ACP:malonyl-[acyl-carrier-protein] C-acyltransferase (decarboxylating) (rxn05396_c0), EC 2.3.1.0
   Malonyl-acyl-carrierprotein- + 9-methyl-decanoyl-ACP → CO2 + ACP + 11-methyl-3-oxo-dodecanoyl-ACP  (cytosol)
   Genes: BLASA_RS08855 and BLASA_RS08845

75. 11-methyl-3-oxo-dodecanoyl-ACP:NADP+ oxidoreductase (rxn05397_c0), EC 1.1.1.0
   NADPH + H+ + 11-methyl-3-oxo-dodecanoyl-ACP ⇌ NADP + 11-methyl-3-hydroxy-dodecanoyl-ACP  (cytosol)
   Genes: BLASA_RS16595 and BLASA_RS20105 and BLASA_RS13845 and BLASA_RS11415 and BLASA_RS18135 and BLASA_RS16305 and BLASA_RS16445 and BLASA_RS20840 and BLASA_RS14565 and BLASA_RS15660 and BLASA_RS11305 and BLASA_RS01875 and BLASA_RS14155 and BLASA_RS01245 and BLASA_RS15655 and BLASA_RS02650 and BLASA_RS13770

76. 11-methyl-3-hydroxy-dodecanoyl-ACP hydro-lyase (rxn05398_c0), EC 4.2.1.0
   11-methyl-3-hydroxy-dodecanoyl-ACP → H2O + 11-methyl-trans-dodec-2-enoyl-ACP  (cytosol)

77. 11-methyl-trans-dodec-2-enoyl-ACP:NAD+ oxidoreductase (A-specific) (rxn05442_c0), EC 1.3.1.0
   NADH + H+ + 11-methyl-trans-dodec-2-enoyl-ACP → NAD + 11-methyl-dodecanoyl-ACP  (cytosol)
   Genes: BLASA_RS14150

78. 11-methyl-dodecanoyl-ACP:malonyl-[acyl-carrier-protein] C-acyltransferase (decarboxylating) (rxn05400_c0), EC 2.3.1.0
   Malonyl-acyl-carrierprotein- + 11-methyl-dodecanoyl-ACP → CO2 + ACP + 13-methyl-3-oxo-tetra-decanoyl-ACP  (cytosol)
   Genes: BLASA_RS08855 and BLASA_RS08845

79. 13-methyl-3-oxo-tetra-decanoyl-ACP:NADP+ oxidoreductase (rxn05401_c0), EC 1.1.1.0
   NADPH + H+ + 13-methyl-3-oxo-tetra-decanoyl-ACP ⇌ NADP + 13-methyl-3-hydroxy-tetra-decanoyl-ACP  (cytosol)
   Genes: BLASA_RS16595 and BLASA_RS20105 and BLASA_RS13845 and BLASA_RS18135 and BLASA_RS11415 and BLASA_RS16305 and BLASA_RS16445 and BLASA_RS14565 and BLASA_RS20840 and BLASA_RS15660 and BLASA_RS11305 and BLASA_RS01245 and BLASA_RS01875 and BLASA_RS14155 and BLASA_RS15655 and BLASA_RS02650 and BLASA_RS13770

80. 13-methyl-3-hydroxy-tetra-decanoyl-ACP hydro-lyase (rxn05402_c0), EC 4.2.1.0
   13-methyl-3-hydroxy-tetra-decanoyl-ACP → H2O + 13-methyl-trans-tetra-dec-2-enoyl-ACP  (cytosol)

81. 13-methyl-trans-tetra-dec-2-enoyl-ACP:NAD+ oxidoreductase (A-specific) (rxn05443_c0), EC 1.3.1.0
   NADH + H+ + 13-methyl-trans-tetra-dec-2-enoyl-ACP → NAD + 13-methyl-tetra-decanoyl-ACP  (cytosol)
   Genes: BLASA_RS14150

82. 13-methyl-tetra-decanoyl-ACP:malonyl-[acyl-carrier-protein] C-acyltransferase (decarboxylating) (rxn05404_c0), EC 2.3.1.0
   Malonyl-acyl-carrierprotein- + 13-methyl-tetra-decanoyl-ACP → CO2 + ACP + 15-methyl-3-oxo-hexa-decanoyl-ACP  (cytosol)
   Genes: BLASA_RS08855 and BLASA_RS08845

83. 15-methyl-3-oxo-hexa-decanoyl-ACP:NADP+ oxidoreductase (rxn05405_c0), EC 1.1.1.0
   NADPH + H+ + 15-methyl-3-oxo-hexa-decanoyl-ACP ⇌ NADP + 15-methyl-3-hydroxy-hexa-decanoyl-ACP  (cytosol)
   Genes: BLASA_RS16595 and BLASA_RS20105 and BLASA_RS11415 and BLASA_RS16305 and BLASA_RS18135 and BLASA_RS13845 and BLASA_RS16445 and BLASA_RS14565 and BLASA_RS15655 and BLASA_RS15660 and BLASA_RS11305 and BLASA_RS01245 and BLASA_RS01875 and BLASA_RS14155 and BLASA_RS20840 and BLASA_RS02650 and BLASA_RS13770

84. 15-methyl-3-hydroxy-hexa-decanoyl-ACP hydro-lyase (rxn05406_c0), EC 4.2.1.0
   15-methyl-3-hydroxy-hexa-decanoyl-ACP → H2O + 15-methyl-trans-hexa-dec-2-enoyl-ACP  (cytosol)

85. 15-methyl-trans-hexa-dec-2-enoyl-ACP:NAD+ oxidoreductase (A-specific) (rxn05444_c0), EC 1.3.1.0
   NADH + H+ + 15-methyl-trans-hexa-dec-2-enoyl-ACP → NAD + 15-methyl-hexa-decanoyl-ACP  (cytosol)
   Genes: BLASA_RS14150

86. 4-methyl-3-oxo-pentanoyl-ACP:NADP+ oxidoreductase (rxn05410_c0), EC 1.1.1.0
   NADPH + H+ + 4-methyl-3-oxo-pentanoyl-ACP ⇌ NADP + 4-methyl-3-hydroxy-pentanoyl-ACP  (cytosol)
   Genes: BLASA_RS16595 and BLASA_RS20105 and BLASA_RS13845 and BLASA_RS18135 and BLASA_RS16305 and BLASA_RS20840 and BLASA_RS14565 and BLASA_RS16445 and BLASA_RS15655 and BLASA_RS15660 and BLASA_RS11305 and BLASA_RS01875 and BLASA_RS14155 and BLASA_RS01245 and BLASA_RS11415 and BLASA_RS02650 and BLASA_RS13770

87. 4-methyl-3-oxo-hexanoyl-ACP:NADP+ oxidoreductase (rxn05360_c0), EC 1.1.1.0
   NADPH + H+ + 4-methyl-3-oxo-hexanoyl-ACP ⇌ NADP + 4-methyl-3-hydroxy-hexanoyl-ACP  (cytosol)
   Genes: BLASA_RS16595 and BLASA_RS20105 and BLASA_RS13845 and BLASA_RS11415 and BLASA_RS18135 and BLASA_RS16305 and BLASA_RS16445 and BLASA_RS14565 and BLASA_RS20840 and BLASA_RS15660 and BLASA_RS11305 and BLASA_RS01245 and BLASA_RS01875 and BLASA_RS14155 and BLASA_RS15655 and BLASA_RS02650 and BLASA_RS13770

88. 4-methyl-3-hydroxy-hexanoyl-ACP hydro-lyase (rxn05361_c0), EC 4.2.1.0
   4-methyl-3-hydroxy-hexanoyl-ACP → H2O + 4-methyl-trans-hex-2-enoyl-ACP  (cytosol)

89. 4-methyl-trans-hex-2-enoyl-ACP:NAD+ oxidoreductase (A-specific) (rxn05433_c0), EC 1.3.1.0
   NADH + H+ + 4-methyl-trans-hex-2-enoyl-ACP → NAD + 4-methyl-hexanoyl-ACP  (cytosol)
   Genes: BLASA_RS14150

90. 4-methyl-hexanoyl-ACP:malonyl-[acyl-carrier-protein] C-acyltransferase (decarboxylating) (rxn05363_c0), EC 2.3.1.0
   Malonyl-acyl-carrierprotein- + 4-methyl-hexanoyl-ACP → CO2 + ACP + 6-methyl-3-oxo-octanoyl-ACP  (cytosol)
   Genes: BLASA_RS08855 and BLASA_RS08845

91. 6-methyl-3-oxo-octanoyl-ACP:NADP+ oxidoreductase (rxn05364_c0), EC 1.1.1.0
   NADPH + H+ + 6-methyl-3-oxo-octanoyl-ACP ⇌ NADP + 6-methyl-3-hydroxy-octanoyl-ACP  (cytosol)
   Genes: BLASA_RS16595 and BLASA_RS20105 and BLASA_RS13845 and BLASA_RS16305 and BLASA_RS18135 and BLASA_RS11415 and BLASA_RS16445 and BLASA_RS14565 and BLASA_RS20840 and BLASA_RS15660 and BLASA_RS11305 and BLASA_RS01245 and BLASA_RS14155 and BLASA_RS01875 and BLASA_RS15655 and BLASA_RS02650 and BLASA_RS13770

92. 6-methyl-3-hydroxy-octanoyl-ACP hydro-lyase (rxn05365_c0), EC 4.2.1.0
   6-methyl-3-hydroxy-octanoyl-ACP → H2O + 6-methyl-trans-oct-2-enoyl-ACP  (cytosol)

93. 6-methyl-trans-oct-2-enoyl-ACP:NAD+ oxidoreductase (A-specific) (rxn05434_c0), EC 1.3.1.0
   NADH + H+ + 6-methyl-trans-oct-2-enoyl-ACP → NAD + 6-methyl-octanoyl-ACP  (cytosol)
   Genes: BLASA_RS14150

94. 6-methyl-octanoyl-ACP:malonyl-[acyl-carrier-protein] C-acyltransferase (decarboxylating) (rxn05367_c0), EC 2.3.1.0
   Malonyl-acyl-carrierprotein- + 6-methyl-octanoyl-ACP → CO2 + ACP + 8-methyl-3-oxo-decanoyl-ACP  (cytosol)
   Genes: BLASA_RS08855 and BLASA_RS08845

95. 8-methyl-3-oxo-decanoyl-ACP:NADP+ oxidoreductase (rxn05368_c0), EC 1.1.1.0
   NADPH + H+ + 8-methyl-3-oxo-decanoyl-ACP ⇌ NADP + 8-methyl-3-hydroxy-decanoyl-ACP  (cytosol)
   Genes: BLASA_RS16595 and BLASA_RS20105 and BLASA_RS11415 and BLASA_RS18135 and BLASA_RS16305 and BLASA_RS13845 and BLASA_RS16445 and BLASA_RS14565 and BLASA_RS15655 and BLASA_RS15660 and BLASA_RS11305 and BLASA_RS01245 and BLASA_RS01875 and BLASA_RS14155 and BLASA_RS20840 and BLASA_RS02650 and BLASA_RS13770

96. 8-methyl-3-hydroxy-decanoyl-ACP hydro-lyase (rxn05369_c0), EC 4.2.1.0
   8-methyl-3-hydroxy-decanoyl-ACP → H2O + 8-methyl-trans-dec-2-enoyl-ACP  (cytosol)

97. 8-methyl-trans-dec-2-enoyl-ACP:NAD+ oxidoreductase (A-specific) (rxn05435_c0), EC 1.3.1.0
   NADH + H+ + 8-methyl-trans-dec-2-enoyl-ACP → NAD + 8-methyl-decanoyl-ACP  (cytosol)
   Genes: BLASA_RS14150

98. 8-methyl-decanoyl-ACP:malonyl-[acyl-carrier-protein] C-acyltransferase (decarboxylating) (rxn05371_c0), EC 2.3.1.0
   Malonyl-acyl-carrierprotein- + 8-methyl-decanoyl-ACP → CO2 + ACP + 10-methyl-3-oxo-dodecanoyl-ACP  (cytosol)
   Genes: BLASA_RS08855 and BLASA_RS08845

99. 10-methyl-3-oxo-dodecanoyl-ACP:NADP+ oxidoreductase (rxn05372_c0), EC 1.1.1.0
   NADPH + H+ + 10-methyl-3-oxo-dodecanoyl-ACP ⇌ NADP + 10-methyl-3-hydroxy-dodecanoyl-ACP  (cytosol)
   Genes: BLASA_RS16595 and BLASA_RS20105 and BLASA_RS13845 and BLASA_RS16305 and BLASA_RS11415 and BLASA_RS18135 and BLASA_RS16445 and BLASA_RS14565 and BLASA_RS20840 and BLASA_RS15660 and BLASA_RS11305 and BLASA_RS01245 and BLASA_RS14155 and BLASA_RS01875 and BLASA_RS15655 and BLASA_RS02650 and BLASA_RS13770

100. 10-methyl-3-hydroxy-dodecanoyl-ACP hydro-lyase (rxn05373_c0), EC 4.2.1.0
   10-methyl-3-hydroxy-dodecanoyl-ACP → H2O + 10-methyl-trans-dodec-2-enoyl-ACP  (cytosol)

101. 10-methyl-trans-dodec-2-enoyl-ACP:NAD+ oxidoreductase (A-specific) (rxn05436_c0), EC 1.3.1.0
   NADH + H+ + 10-methyl-trans-dodec-2-enoyl-ACP → NAD + 10-methyl-dodecanoyl-ACP  (cytosol)
   Genes: BLASA_RS14150

102. 10-methyl-dodecanoyl-ACP:malonyl-[acyl-carrier-protein] C-acyltransferase (decarboxylating) (rxn05375_c0), EC 2.3.1.0
   Malonyl-acyl-carrierprotein- + 10-methyl-dodecanoyl-ACP → CO2 + ACP + 12-methyl-3-oxo-tetra-decanoyl-ACP  (cytosol)
   Genes: BLASA_RS08855 and BLASA_RS08845

103. 12-methyl-3-oxo-tetra-decanoyl-ACP:NADP+ oxidoreductase (rxn05376_c0), EC 1.1.1.0
   NADPH + H+ + 12-methyl-3-oxo-tetra-decanoyl-ACP ⇌ NADP + 12-methyl-3-hydroxy-tetra-decanoyl-ACP  (cytosol)
   Genes: BLASA_RS16595 and BLASA_RS20105 and BLASA_RS11415 and BLASA_RS16305 and BLASA_RS18135 and BLASA_RS13845 and BLASA_RS16445 and BLASA_RS14565 and BLASA_RS15655 and BLASA_RS15660 and BLASA_RS11305 and BLASA_RS01245 and BLASA_RS01875 and BLASA_RS14155 and BLASA_RS20840 and BLASA_RS02650 and BLASA_RS13770

104. 12-methyl-3-hydroxy-tetra-decanoyl-ACP hydro-lyase (rxn05377_c0), EC 4.2.1.0
   12-methyl-3-hydroxy-tetra-decanoyl-ACP → H2O + 12-methyl-trans-tetra-dec-2-enoyl-ACP  (cytosol)

105. 12-methyl-trans-tetra-dec-2-enoyl-ACP:NAD+ oxidoreductase (A-specific) (rxn05437_c0), EC 1.3.1.0
   NADH + H+ + 12-methyl-trans-tetra-dec-2-enoyl-ACP → NAD + 12-methyl-tetra-decanoyl-ACP  (cytosol)
   Genes: BLASA_RS14150

106. 12-methyl-tetra-decanoyl-ACP:malonyl-[acyl-carrier-protein] C-acyltransferase (decarboxylating) (rxn05379_c0), EC 2.3.1.0
   Malonyl-acyl-carrierprotein- + 12-methyl-tetra-decanoyl-ACP → CO2 + ACP + 14-methyl-3-oxo-hexa-decanoyl-ACP  (cytosol)
   Genes: BLASA_RS08855 and BLASA_RS08845